Transport Mitochondrial in Yarrowia lipolytica CLIB122
Subsystem of 12918_2018_542_MOESM2_ESM (PNNL-CompBio/Yarrowia-Modeling), a genome-scale metabolic model of Yarrowia lipolytica CLIB122. It holds 98 reactions and 11 genes.

- 2 Dehydro 3 deoxy D arabino heptonate 7 phosphate [cytoplasm] <-> 2 Dehydro 3 deoxy D arabino heptonate 7 phosphate [mitochondrion]. 2 Dehydro 3 deoxy D arabino heptonate7 phohsphate mitochondrial transport via diffusion, no gene assigned.
- 2_Dehydropantoate [cytoplasm] <-> 2_Dehydropantoate [mitochondrion]. 2 Dehydropantoate mitochondrial transport, no gene assigned.
- 2 Octaprenyl 6 methoxyphenol 5 repeating units [cytoplasm] <-> 2 Octaprenyl 6 methoxyphenol 5 repeating units [mitochondrion]. 2 Octaprenyl 6 methoxyprenol mitochondrial transport, no gene assigned.
- H [cytoplasm] + 3 4 Hydroxyphenyl pyruvate [cytoplasm] <-> 3 4 Hydroxyphenyl pyruvate [mitochondrion] + H [mitochondrion]. 3 4 hydroxyphenyl pyruvate mitochondrial transport via proton symport, no gene assigned.
- 3 Carboxy 4 methyl 2 oxopentanoate [cytoplasm] <-> 3 Carboxy 4 methyl 2 oxopentanoate [mitochondrion]. 3 Carboxy 4 methyl 2 oxopentanoate transport diffusion mitochondrial, no gene assigned.
- 3 Hexaprenyl 4 hydroxybenzoate [cytoplasm] <-> 3 Hexaprenyl 4 hydroxybenzoate [mitochondrion]. 3 Octaprenyl 4 hydroxybenzoate mitochondrial transport, no gene assigned.
- 4_Aminobutanal [cytoplasm] <-> 4_Aminobutanal [mitochondrion]. 4 aminobutanal mitochondrial transport via diffusion, no gene assigned.
- 4_Aminobutanoate [cytoplasm] <-> 4_Aminobutanoate [mitochondrion]. 4 aminobutanoate mitochondrial transport via diffusion, no gene assigned.
- 4_Aminobenzoate [cytoplasm] <-> 4_Aminobenzoate [mitochondrion]. 4 Aminobenzoate mitochondrial transport via diffusion, no gene assigned.
- 4 Hydroxy 2 oxoglutarate [cytoplasm] <-> 4 Hydroxy 2 oxoglutarate [mitochondrion]. 4 hydroxy 2 oxoglutarate mitochondrial transport via diffusion, no gene assigned.
- 4_Hydroxybenzoate [cytoplasm] <-> 4_Hydroxybenzoate [mitochondrion]. 4 Hydroxybenzoate mitochondrial transport, no gene assigned.
- trans 4 Hydroxy L proline [cytoplasm] <-> trans 4 Hydroxy L proline [mitochondrion]. trans 4 hydroxy L proline mitochondrial transport via diffusion, no gene assigned.
- 5 Amino 4 oxopentanoate [cytoplasm] <-> 5 Amino 4 oxopentanoate [mitochondrion]. 5 Aminolevulinate mitochondrial transport, no gene assigned.
- 5_Methyltetrahydrofolate [cytoplasm] <-> 5_Methyltetrahydrofolate [mitochondrion]. 5 Methyltetrahydrofolate mitochondrial transport via diffusion, no gene assigned.
- O_Acetylcarnitine [cytoplasm] -> O_Acetylcarnitine [mitochondrion]. O acetylcarnintine transport into mitochondria via diffusion, no gene assigned.
- Acetate [cytoplasm] <-> Acetate [mitochondrion]. acetate transport mitochondrial, no gene assigned.
- Adenine [cytoplasm] <-> Adenine [mitochondrion]. adenine reversible transport mitochondria, no gene assigned.
- S Adenosyl L homocysteine [cytoplasm] <-> S Adenosyl L homocysteine [mitochondrion]. S adenosyl L homocysteine reversible transport mitochondrial, no gene assigned.
- S Adenosyl L methionine [cytoplasm] <-> S Adenosyl L methionine [mitochondrion]. S Adenosyl L methionine reversible transport mitochondrial, no gene assigned.
- H [cytoplasm] + L_Arginine [cytoplasm] <-> H [mitochondrion] + L_Arginine [mitochondrion]. arginine mitochondrial transport via proton symport, no gene assigned.
- H [cytoplasm] + L_Asparagine [cytoplasm] <-> H [mitochondrion] + L_Asparagine [mitochondrion]. asparagine mitochondrial transport via proton transport, no gene assigned.
- H [cytoplasm] + L_Aspartate [cytoplasm] -> H [mitochondrion] + L_Aspartate [mitochondrion]. aspartate mitochondrial transport via proton symport, no gene assigned.
- Citrate [cytoplasm] + Phosphoenolpyruvate [mitochondrion] <-> Citrate [mitochondrion] + Phosphoenolpyruvate [cytoplasm]. citrate transport mitochondrial, encoded by YALI0F26323g.
- Citrate [cytoplasm] + Isocitrate [mitochondrion] <-> Isocitrate [cytoplasm] + Citrate [mitochondrion]. citrate transport mitochondrial, encoded by YALI0F26323g.
- Citrate [cytoplasm] + L_Malate [mitochondrion] <-> Citrate [mitochondrion] + L_Malate [cytoplasm]. citrate transport mitochondrial, encoded by YALI0F26323g.
- Phosphate [mitochondrion] + L_Malate [cytoplasm] <-> Phosphate [cytoplasm] + L_Malate [mitochondrion]. malate transport mitochondrial, encoded by YALI0B03344g.
- L_Malate [mitochondrion] + Succinate [cytoplasm] -> L_Malate [cytoplasm] + Succinate [mitochondrion]. dicarboxylate transport mitochondrial, encoded by YALI0B03344g.
- CMP [cytoplasm] <-> CMP [mitochondrion]. CMP transport diffusion mitochondrial, no gene assigned.
- O_Acetylcarnitine [cytoplasm] + L_Carnitine [mitochondrion] -> O_Acetylcarnitine [mitochondrion] + L_Carnitine [cytoplasm]. carnithine acetylcarnithine carrier mitochondrial, encoded by YALI0C02431g.
- L_Carnitine [mitochondrion] -> L_Carnitine [cytoplasm]. L carnitine transport out of mitochondria via diffusion, no gene assigned.
- Dihydroxyacetone_phosphate [mitochondrion] -> Dihydroxyacetone_phosphate [cytoplasm]. dihydroxyacetone phosphate transport mitochondrial, no gene assigned.
- 7 8 Dihydrofolate [cytoplasm] <-> 7 8 Dihydrofolate [mitochondrion]. dihydrofolate reversible mitochondrial transport, no gene assigned.
- Dihydroneopterin [cytoplasm] <-> Dihydroneopterin [mitochondrion]. dhnpt mitochondrial transport (EC 5.1.99.), no gene assigned.
- Dihydropteroate [cytoplasm] <-> Dihydropteroate [mitochondrion]. Dihydropteroate mitochondrial transport via diffusion, no gene assigned.
- H [cytoplasm] + D_Lactate [cytoplasm] <-> H [mitochondrion] + D_Lactate [mitochondrion]. D lactate transport mitochondrial, no gene assigned.
- L erythro 4 Hydroxyglutamate [cytoplasm] <-> L erythro 4 Hydroxyglutamate [mitochondrion]. L erythro 4 hydroxyglutamate mitochondrial transport via diffusion, no gene assigned.
- D Erythrose 4 phosphate [cytoplasm] <-> D Erythrose 4 phosphate [mitochondrion]. D erythrose 4 phosphate mtiochondrial transport via diffusion, no gene assigned.
- Ethanol [cytoplasm] <-> Ethanol [mitochondrion]. ethanol transport to mitochondria diffusion, no gene assigned.
- Dodecanoyl ACP n C120ACP [mitochondrion] -> Dodecanoyl ACP n C120ACP [cytoplasm]. fatty acyl ACP mitochondrial transport, no gene assigned.
- Myristoyl ACP n C140ACP [mitochondrion] -> Myristoyl ACP n C140ACP [cytoplasm]. fatty acyl ACP mitochondrial transport, no gene assigned.
- cis tetradec 7 enoyl acyl carrier protein n C141 [mitochondrion] -> cis tetradec 7 enoyl acyl carrier protein n C141 [cytoplasm]. fatty acyl ACP mitochondrial transport, no gene assigned.
- Palmitoyl ACP n C160ACP [mitochondrion] -> Palmitoyl ACP n C160ACP [cytoplasm]. fatty acyl ACP mitochondrial transport, no gene assigned.
- cis hexadec 9 enoyl acyl carrier protein n C161 [mitochondrion] -> cis hexadec 9 enoyl acyl carrier protein n C161 [cytoplasm]. fatty acyl ACP mitochondrial transport, no gene assigned.
- Octadecanoyl ACP n C180ACP [mitochondrion] -> Octadecanoyl ACP n C180ACP [cytoplasm]. fatty acyl ACP mitochondrial transport, no gene assigned.
- cis octadec 11 enoyl acyl carrier protein n C181 [mitochondrion] -> cis octadec 11 enoyl acyl carrier protein n C181 [cytoplasm]. fatty acyl ACP mitochondrial transport, no gene assigned.
- Octadecynoyl ACP n C182ACP [mitochondrion] -> Octadecynoyl ACP n C182ACP [cytoplasm]. fatty acyl ACP mitochondrial transport, no gene assigned.
- FAD [cytoplasm] + FMN [mitochondrion] -> FAD [mitochondrion] + FMN [cytoplasm]. FADFMN antiport, encoded by YALI0A16863g.
- Formate [mitochondrion] -> Formate [cytoplasm]. formate mitochondrial transport, no gene assigned.
- Glycolaldehyde [cytoplasm] <-> Glycolaldehyde [mitochondrion]. glycoaldehyde mitochondrial transport, no gene assigned.
- H [mitochondrion] + L_Glutamate [mitochondrion] <-> H [cytoplasm] + L_Glutamate [cytoplasm]. L glutamate reversible transport via proton symport mitochondrial, no gene assigned.
- Glycerol 3 phosphate [cytoplasm] -> Glycerol 3 phosphate [mitochondrion]. glycerol 3 phosphate shuttle, no gene assigned.
- H [mitochondrion] + Glycine [mitochondrion] -> H [cytoplasm] + Glycine [cytoplasm]. glycine mitochondrial transport via proton symport, no gene assigned.
- H [cytoplasm] + Guanosine [cytoplasm] <-> H [mitochondrion] + Guanosine [mitochondrion]. guanosine mitochondrial transport via proton symport, no gene assigned.
- Guanine [cytoplasm] <-> Guanine [mitochondrion]. guanine mitochondrial transport via diffusion, no gene assigned.
- H2O [cytoplasm] <-> H2O [mitochondrion]. H2O transport mitochondrial, no gene assigned.
- H [mitochondrion] + L_Histidine [mitochondrion] <-> H [cytoplasm] + L_Histidine [cytoplasm]. histidine mitochondrial transport via proton symport, no gene assigned.
- Hydroxymethylglutaryl_CoA [cytoplasm] <-> Hydroxymethylglutaryl_CoA [mitochondrion]. Hydroxymethylglutaryl CoA reversible mitochondrial transport, no gene assigned.
- Indole 3 acetaldehyde [cytoplasm] <-> Indole 3 acetaldehyde [mitochondrion]. indole 3 acetaldehyde mitochondrial transport via diffusion, no gene assigned.
- Indole 3 acetate [cytoplasm] <-> Indole 3 acetate [mitochondrion]. indole 3 acetate mitochondrial transport via diffusion, no gene assigned.
- H [cytoplasm] + L_Lysine [cytoplasm] <-> H [mitochondrion] + L_Lysine [mitochondrion]. Lysine mitochondrial transport via proton symport, no gene assigned.
- H [mitochondrion] + L_Methionine [mitochondrion] <-> H [cytoplasm] + L_Methionine [cytoplasm]. methionine mitochondrial transport via proton symport, no gene assigned.
- 5 10 Methylenetetrahydrofolate [cytoplasm] <-> 5 10 Methylenetetrahydrofolate [mitochondrion]. 5 10 Methylenetetrahydrofolate transport diffusion mitochondrial, no gene assigned.
- H [cytoplasm] + NMN [cytoplasm] <-> H [mitochondrion] + NMN [mitochondrion]. NMN mitochondrial transport via proton symport, no gene assigned.
- H [cytoplasm] + Oxaloacetate [cytoplasm] <-> H [mitochondrion] + Oxaloacetate [mitochondrion]. oxaloacetate transport mitochondrial, encoded by YALI0E04048g.
- all trans Octaprenyl diphosphate 5 repeating units [cytoplasm] <-> all trans Octaprenyl diphosphate 5 repeating units [mitochondrion]. all trans Octaprenyl diphosphate, no gene assigned.
- 2_Oxoglutarate [mitochondrion] + Oxaloglutarate [cytoplasm] <-> 2_Oxoglutarate [cytoplasm] + Oxaloglutarate [mitochondrion]. 2 oxodicarboylate transporter mitochondrial, encoded by YALI0D02629g.
- Pantetheine 4 phosphate [cytoplasm] <-> Pantetheine 4 phosphate [mitochondrion]. panthetheine 4 phosphate reversible mitochondrial transport, no gene assigned.
- R Pantoate [cytoplasm] <-> R Pantoate [mitochondrion]. pantothenate mitochondrial transport, no gene assigned.
- Adenosine 3 5 bisphosphate [cytoplasm] <-> Adenosine 3 5 bisphosphate [mitochondrion]. Adenosine 3 5 bisphosphate mitochondrial transport, no gene assigned.
- Phosphatidate yeast specific [cytoplasm] <-> Phosphatidate yeast specific [mitochondrion]. phosphatidate reversible transport mitochondrial yeast specific, no gene assigned.
- phosphatidylethanolamine yeast specific [cytoplasm] <-> phosphatidylethanolamine yeast specific [mitochondrion]. phosphatidylethanolamine mitochondrial transport yeast specific, no gene assigned.
- H [mitochondrion] + L_Phenylalanine [mitochondrion] <-> H [cytoplasm] + L_Phenylalanine [cytoplasm]. Phenylalanine mitochondrial transport via proton symport, no gene assigned.
- H [cytoplasm] + Phosphate [cytoplasm] <-> H [mitochondrion] + Phosphate [mitochondrion]. phosphate transporter mitochondrial, encoded by YALI0C05753g.
- 2_Oxoadipate [mitochondrion] -> 2_Oxoadipate [cytoplasm]. 2 oxoadipate transport out of mitochondria via diffusion, no gene assigned.
- 3 Carboxy 3 hydroxy 4 methylpentanoate [cytoplasm] <-> 3 Carboxy 3 hydroxy 4 methylpentanoate [mitochondrion]. 2 Isopropylmalate transport diffusion mitochondrial, no gene assigned.
- 3 Methyl 2 oxobutanoate [cytoplasm] <-> 3 Methyl 2 oxobutanoate [mitochondrion]. 3 methyl 2 oxobutanoate transport diffusion mitochondrial, no gene assigned.
- S 3 Methyl 2 oxopentanoate [cytoplasm] <-> S 3 Methyl 2 oxopentanoate [mitochondrion]. 3 Methyl 2 oxopentanoate transport diffusion mitochondrial, no gene assigned.
- H [cytoplasm] + ADP [cytoplasm] + ATP [mitochondrion] -> ATP [cytoplasm] + H [mitochondrion] + ADP [mitochondrion]. ADPATP transporter mitochondrial, encoded by (YALI0A10659g) or (YALI0F19712g).
- CO2 [cytoplasm] <-> CO2 [mitochondrion]. CO2 transport diffusion mitochondrial, no gene assigned.
- Protoporphyrinogen_IX [cytoplasm] <-> Protoporphyrinogen_IX [mitochondrion]. protoporphyrinogen IX mitochondrial transport, no gene assigned.
- Ammonium [cytoplasm] <-> Ammonium [mitochondrion]. NH3 mitochondrial transport, no gene assigned.
- L_Proline [cytoplasm] <-> L_Proline [mitochondrion]. L proline transport mitochondrial, no gene assigned.
- 5 Phospho alpha D ribose 1 diphosphate [cytoplasm] <-> 5 Phospho alpha D ribose 1 diphosphate [mitochondrion]. PRPP reversible transport mitochondrial, no gene assigned.
- O2 [cytoplasm] <-> O2 [mitochondrion]. O2 transport diffusion, no gene assigned.
- H [cytoplasm] + Ornithine [mitochondrion] <-> H [mitochondrion] + Ornithine [cytoplasm]. ornithine mitochondrial transport via proton antiport, encoded by YALI0D06798g.
- H [cytoplasm] + Pyruvate [cytoplasm] <-> H [mitochondrion] + Pyruvate [mitochondrion]. pyruvate mitochondrial transport via proton symport, no gene assigned.
- H [cytoplasm] + L_Threonine [cytoplasm] <-> H [mitochondrion] + L_Threonine [mitochondrion]. threonine mitochondrial transport via proton symport, no gene assigned.
- phosphatidylserine yeast specific [cytoplasm] <-> phosphatidylserine yeast specific [mitochondrion]. phosphatidylserine mitochondrial transport yeast specific, no gene assigned.
- Quinolinate [cytoplasm] <-> Quinolinate [mitochondrion]. Quinolinate reversible mitochondrial transport, no gene assigned.
- Riboflavin [cytoplasm] <-> Riboflavin [mitochondrion]. Riboflavin reversible mitochondrial transport, no gene assigned.
- H [cytoplasm] + L_Serine [cytoplasm] <-> H [mitochondrion] + L_Serine [mitochondrion]. serine mitochondrial transport via proton symport, no gene assigned.
- Phosphate [mitochondrion] + Succinate [cytoplasm] -> Phosphate [cytoplasm] + Succinate [mitochondrion]. succinate transport mitochondrial, encoded by YALI0B03344g.
- Succinate [cytoplasm] + Fumarate [mitochondrion] -> Fumarate [cytoplasm] + Succinate [mitochondrion]. succinate fumarate transport mitochondrial, encoded by YALI0E34672g.
- 5 6 7 8 Tetrahydrofolate [cytoplasm] <-> 5 6 7 8 Tetrahydrofolate [mitochondrion]. Tetrahydrofolate transport diffusion mitochondrial, no gene assigned.
- H [cytoplasm] + L_Tryptophan [cytoplasm] <-> H [mitochondrion] + L_Tryptophan [mitochondrion]. tryptophan mitochondrial transport via proton symport, no gene assigned.
- H [mitochondrion] + L_Tyrosine [mitochondrion] -> H [cytoplasm] + L_Tyrosine [cytoplasm]. tyrosine mitochondrial transport via proton symport, no gene assigned.
- H [cytoplasm] + L_Valine [cytoplasm] <-> H [mitochondrion] + L_Valine [mitochondrion]. Valine reversible mitochondrial transport via proton symport, no gene assigned.
- H [cytoplasm] + L_Lactate [cytoplasm] <-> H [mitochondrion] + L_Lactate [mitochondrion]. L lactate transport mitochondrial, no gene assigned.